Path2Models BMID000000141839: Penicillin and cephalosporin biosynthesis
Organism: Escherichia coli O6:K15:H31 (strain 536 / UPEC)
1 reaction and 1 gene.
The model assigns no subsystems; reactions are grouped by the KEGG pathway of their KEGG reaction, so a group may be only a fragment of its pathway. Arrows are two-way because the pipeline did not curate directions.

reaction | equation | compartment | EC | gene rule | PMID
MNXR60099_i: Penicillin hydrolase | H2O + penicillin ⇌ penicilloic acid | intracellular | 3.5.2.6 | ECP_4396 | -